v4.1.2 (JBiaggi/GECKO): Fatty acid metabolism (part 2 of 2)
Organism: Yarrowia lipolytica
204 reactions and 33 genes.

- 1.86259 prot_Q05493 [cytoplasm] + coenzyme A [peroxisome] + 3-oxo-cis-octadec-9-enoyl-CoA [peroxisome] => acetyl-CoA [peroxisome] + cis-hexadec-7-enoyl-CoA [peroxisome]. acetyl-CoA C-acyltransferase (cis-hexadec-7-enoyl-CoA) (EC 2.3.1.16), encoded by YALI0E18568g. PMID 12697341. Reaction included due to orthology and bidirectional BLAST with S. cerevisiae gene, added by getModelFromHomology
- 5.92657 prot_O74934 [cytoplasm] + oxygen [peroxisome] + cis-hexadec-7-enoyl-CoA [peroxisome] => hydrogen peroxide [peroxisome] + trans-2,cis-7-hexadecadienoyl-CoA [peroxisome]. acyl-CoA oxidase (cis-hexadec-7-enoyl-CoA) (EC 1.3.3.6), encoded by YALI0E32835g. PMID 12697341. POX2, POX4, POX5
- 0.907468 prot_Q6C6T0 [cytoplasm] + oxygen [peroxisome] + cis-hexadec-7-enoyl-CoA [peroxisome] => hydrogen peroxide [peroxisome] + trans-2,cis-7-hexadecadienoyl-CoA [peroxisome]. acyl-CoA oxidase (cis-hexadec-7-enoyl-CoA) (EC 1.3.3.6), encoded by YALI0E06567g. PMID 12697341. POX2, POX4, POX5
- 1.61412 prot_O74936 [cytoplasm] + oxygen [peroxisome] + cis-hexadec-7-enoyl-CoA [peroxisome] => hydrogen peroxide [peroxisome] + trans-2,cis-7-hexadecadienoyl-CoA [peroxisome]. acyl-CoA oxidase (cis-hexadec-7-enoyl-CoA) (EC 1.3.3.6), encoded by YALI0D24750g. PMID 12697341. POX2, POX4, POX5
- 2.90487 prot_F2Z630 [cytoplasm] + oxygen [peroxisome] + cis-hexadec-7-enoyl-CoA [peroxisome] => hydrogen peroxide [peroxisome] + trans-2,cis-7-hexadecadienoyl-CoA [peroxisome]. acyl-CoA oxidase (cis-hexadec-7-enoyl-CoA) (EC 1.3.3.6), encoded by YALI0C23859g. PMID 12697341. POX2, POX4, POX5
- 6.24059 prot_F2Z627 [cytoplasm] + oxygen [peroxisome] + cis-hexadec-7-enoyl-CoA [peroxisome] => hydrogen peroxide [peroxisome] + trans-2,cis-7-hexadecadienoyl-CoA [peroxisome]. acyl-CoA oxidase (cis-hexadec-7-enoyl-CoA) (EC 1.3.3.6), encoded by YALI0E27654g. PMID 12697341. POX2, POX4, POX5
- 2.88902 prot_O74935 [cytoplasm] + oxygen [peroxisome] + cis-hexadec-7-enoyl-CoA [peroxisome] => hydrogen peroxide [peroxisome] + trans-2,cis-7-hexadecadienoyl-CoA [peroxisome]. acyl-CoA oxidase (cis-hexadec-7-enoyl-CoA) (EC 1.3.3.6), encoded by YALI0F10857g. PMID 12697341. POX2, POX4, POX5
- 1.86259 prot_Q05493 [cytoplasm] + coenzyme A [peroxisome] + 3-oxo-cis-hexadec-7-enoyl-CoA [peroxisome] => acetyl-CoA [peroxisome] + cis-tetradec-5-enoyl-CoA [peroxisome]. acetyl-CoA C-acyltransferase (cis-tetradec-5-enoyl-CoA) (EC 2.3.1.16), encoded by YALI0E18568g. PMID 12697341. Reaction included due to orthology and bidirectional BLAST with S. cerevisiae gene, added by getModelFromHomology
- 5.09753 prot_O74934 [cytoplasm] + oxygen [peroxisome] + cis-tetradec-5-enoyl-CoA [peroxisome] => hydrogen peroxide [peroxisome] + trans-2,cis-5-tetradecadienoyl-CoA [peroxisome]. acyl-CoA oxidase (cis-tetradec-5-enoyl-CoA) (EC 1.3.3.6), encoded by YALI0E32835g. PMID 12697341. POX2, POX4, POX5
- 0.696671 prot_Q6C6T0 [cytoplasm] + oxygen [peroxisome] + cis-tetradec-5-enoyl-CoA [peroxisome] => hydrogen peroxide [peroxisome] + trans-2,cis-5-tetradecadienoyl-CoA [peroxisome]. acyl-CoA oxidase (cis-tetradec-5-enoyl-CoA) (EC 1.3.3.6), encoded by YALI0E06567g. PMID 12697341. POX2, POX4, POX5
- 1.22654 prot_O74936 [cytoplasm] + oxygen [peroxisome] + cis-tetradec-5-enoyl-CoA [peroxisome] => hydrogen peroxide [peroxisome] + trans-2,cis-5-tetradecadienoyl-CoA [peroxisome]. acyl-CoA oxidase (cis-tetradec-5-enoyl-CoA) (EC 1.3.3.6), encoded by YALI0D24750g. PMID 12697341. POX2, POX4, POX5
- 2.34025 prot_F2Z630 [cytoplasm] + oxygen [peroxisome] + cis-tetradec-5-enoyl-CoA [peroxisome] => hydrogen peroxide [peroxisome] + trans-2,cis-5-tetradecadienoyl-CoA [peroxisome]. acyl-CoA oxidase (cis-tetradec-5-enoyl-CoA) (EC 1.3.3.6), encoded by YALI0C23859g. PMID 12697341. POX2, POX4, POX5
- 5.10844 prot_F2Z627 [cytoplasm] + oxygen [peroxisome] + cis-tetradec-5-enoyl-CoA [peroxisome] => hydrogen peroxide [peroxisome] + trans-2,cis-5-tetradecadienoyl-CoA [peroxisome]. acyl-CoA oxidase (cis-tetradec-5-enoyl-CoA) (EC 1.3.3.6), encoded by YALI0E27654g. PMID 12697341. POX2, POX4, POX5
- 2.28537 prot_O74935 [cytoplasm] + oxygen [peroxisome] + cis-tetradec-5-enoyl-CoA [peroxisome] => hydrogen peroxide [peroxisome] + trans-2,cis-5-tetradecadienoyl-CoA [peroxisome]. acyl-CoA oxidase (cis-tetradec-5-enoyl-CoA) (EC 1.3.3.6), encoded by YALI0F10857g. PMID 12697341. POX2, POX4, POX5
- 1.86259 prot_Q05493 [cytoplasm] + coenzyme A [peroxisome] + 3-oxo-cis-tetradec-5-enoyl-CoA [peroxisome] => acetyl-CoA [peroxisome] + cis-dodec-3-enoyl-CoA [peroxisome]. acetyl-CoA C-acyltransferase (cis-dodec-3-enoyl-CoA) (EC 2.3.1.16), encoded by YALI0E18568g. PMID 12697341. Reaction included due to orthology and bidirectional BLAST with S. cerevisiae gene, added by getModelFromHomology
- 19.693 prot_Q6C5Q8 [cytoplasm] + ATP [peroxisome] + coenzyme A [peroxisome] + butyrate [peroxisome] => AMP [peroxisome] + diphosphate [peroxisome] + butanoyl-CoA [peroxisome]. fatty-acid--CoA ligase (butyrate) (EC 6.2.1.3), encoded by YALI0E16016g. Reaction curated by previous model reconstruction (iNL895, iYL619_PCP, etc.)
- linoleoyl-CoA [peroxisome] + 2.26346 prot_Q6C1N6 [cytoplasm] + H2O [peroxisome] => linoleate [peroxisome] + coenzyme A [peroxisome] + H+ [peroxisome]. peroxisomal acyl-CoA thioesterase (18:2) (EC 3.1.2.2), encoded by YALI0F14729g. Manual curation from iYali4
- 27.9977 prot_Q6CDY7 [cytoplasm] + lauroyl-CoA [endoplasmic reticulum membrane] + malonyl-CoA [endoplasmic reticulum membrane] + H+ [endoplasmic reticulum membrane] => carbon dioxide [endoplasmic reticulum membrane] + coenzyme A [endoplasmic reticulum membrane] + 3-oxotetradecanoyl-CoA [endoplasmic reticulum membrane]. elongase I (3-oxotetradecanoyl-CoA) (EC 2.3.1.199), encoded by YALI0B20196g. PMID 22345606. Reaction included due to bidirectional BLAST with S. cerevisiae gene, added by getModelFromHomology
- 0.417887 prot_Q6CHP1 [cytoplasm] + H+ [endoplasmic reticulum membrane] + 3-oxotetradecanoyl-CoA [endoplasmic reticulum membrane] + NADPH [endoplasmic reticulum membrane] => NADP(+) [endoplasmic reticulum membrane] + (S)-3-hydroxytetradecanoyl-CoA [endoplasmic reticulum membrane]. B-ketoacyl-CoA reductase ((S)-3-hydroxytetradecanoyl-CoA) (EC 1.1.1.330), encoded by YALI0A06787g. PMID 22345606. Reaction included due to orthology and bidirectional BLAST with S. cerevisiae gene, added by getModelFromHomology
- 5.32277 prot_Q6C203 [cytoplasm] + (S)-3-hydroxytetradecanoyl-CoA [endoplasmic reticulum membrane] => H2O [endoplasmic reticulum membrane] + trans-tetradec-2-enoyl-CoA [endoplasmic reticulum membrane]. B-hydroxyacyl-CoA dehydratase (trans-tetradec-2-enoyl-CoA) (EC 4.2.1.134), encoded by YALI0F11935g. PMID 22345606. Reaction included due to orthology with S. cerevisiae gene, added by getModelFromHomology
- 6.02777 prot_Q6C203 [cytoplasm] + H2O [endoplasmic reticulum membrane] + trans-tetradec-2-enoyl-CoA [endoplasmic reticulum membrane] => (S)-3-hydroxytetradecanoyl-CoA [endoplasmic reticulum membrane]. B-hydroxyacyl-CoA dehydratase (trans-tetradec-2-enoyl-CoA) (reversible) (EC 4.2.1.134), encoded by YALI0F11935g. PMID 22345606. Reaction included due to orthology with S. cerevisiae gene, added by getModelFromHomology
- 69.9179 prot_Q6CHU1 [cytoplasm] + H+ [endoplasmic reticulum membrane] + NADPH [endoplasmic reticulum membrane] + trans-tetradec-2-enoyl-CoA [endoplasmic reticulum membrane] => myristoyl-CoA [endoplasmic reticulum membrane] + NADP(+) [endoplasmic reticulum membrane]. trans-2-enoyl-CoA reductase (n-C14:0CoA) (EC 1.3.1.93), encoded by YALI0A04983g. PMID 22345606. Reaction included due to orthology with S. cerevisiae gene, added by getModelFromHomology
- 28.3258 prot_Q6CDY7 [cytoplasm] + malonyl-CoA [endoplasmic reticulum membrane] + H+ [endoplasmic reticulum membrane] + myristoyl-CoA [endoplasmic reticulum membrane] => carbon dioxide [endoplasmic reticulum membrane] + coenzyme A [endoplasmic reticulum membrane] + 3-oxopalmitoyl-CoA [endoplasmic reticulum membrane]. elongase I (3-oxopalmitoyl-CoA) (EC 2.3.1.199), encoded by YALI0B20196g. PMID 22345606. Reaction included due to bidirectional BLAST with S. cerevisiae gene, added by getModelFromHomology
- 0.439546 prot_Q6CHP1 [cytoplasm] + H+ [endoplasmic reticulum membrane] + 3-oxopalmitoyl-CoA [endoplasmic reticulum membrane] + NADPH [endoplasmic reticulum membrane] => NADP(+) [endoplasmic reticulum membrane] + (S)-3-hydroxypalmitoyl-CoA [endoplasmic reticulum membrane]. B-ketoacyl-CoA reductase ((S)-3-hydroxypalmitoyl-CoA) (EC 1.1.1.330), encoded by YALI0A06787g. PMID 22345606. Reaction included due to orthology and bidirectional BLAST with S. cerevisiae gene, added by getModelFromHomology
- 5.24684 prot_Q6C203 [cytoplasm] + (S)-3-hydroxypalmitoyl-CoA [endoplasmic reticulum membrane] => H2O [endoplasmic reticulum membrane] + trans-hexadec-2-enoyl-CoA [endoplasmic reticulum membrane]. B-hydroxyacyl-CoA dehydratase (trans-hexadec-2-enoyl-CoA) (EC 4.2.1.134), encoded by YALI0F11935g. PMID 22345606. Reaction included due to orthology with S. cerevisiae gene, added by getModelFromHomology
- 5.88678 prot_Q6C203 [cytoplasm] + H2O [endoplasmic reticulum membrane] + trans-hexadec-2-enoyl-CoA [endoplasmic reticulum membrane] => (S)-3-hydroxypalmitoyl-CoA [endoplasmic reticulum membrane]. B-hydroxyacyl-CoA dehydratase (trans-hexadec-2-enoyl-CoA) (reversible) (EC 4.2.1.134), encoded by YALI0F11935g. PMID 22345606. Reaction included due to orthology with S. cerevisiae gene, added by getModelFromHomology
- 69.778 prot_Q6CHU1 [cytoplasm] + H+ [endoplasmic reticulum membrane] + NADPH [endoplasmic reticulum membrane] + trans-hexadec-2-enoyl-CoA [endoplasmic reticulum membrane] => palmitoyl-CoA [endoplasmic reticulum membrane] + NADP(+) [endoplasmic reticulum membrane]. trans-2-enoyl-CoA reductase (n-C16:0CoA) (EC 1.3.1.93), encoded by YALI0A04983g. PMID 22345606. Reaction included due to orthology with S. cerevisiae gene, added by getModelFromHomology
- 28.6379 prot_Q6CDY7 [cytoplasm] + malonyl-CoA [endoplasmic reticulum membrane] + H+ [endoplasmic reticulum membrane] + palmitoyl-CoA [endoplasmic reticulum membrane] => carbon dioxide [endoplasmic reticulum membrane] + coenzyme A [endoplasmic reticulum membrane] + 3-oxooctadecanoyl-CoA [endoplasmic reticulum membrane]. elongase II (3-oxooctadecanoyl-CoA) (EC 2.3.1.199), encoded by YALI0B20196g. PMID 22345606. Reaction included due to bidirectional BLAST with S. cerevisiae gene, added by getModelFromHomology
- 0.460274 prot_Q6CHP1 [cytoplasm] + H+ [endoplasmic reticulum membrane] + 3-oxooctadecanoyl-CoA [endoplasmic reticulum membrane] + NADPH [endoplasmic reticulum membrane] => NADP(+) [endoplasmic reticulum membrane] + 3-hydroxyoctadecanoyl-CoA [endoplasmic reticulum membrane]. B-ketoacyl-CoA reductase (3-hydroxyoctadecanoyl-CoA) (EC 1.1.1.330), encoded by YALI0A06787g. PMID 22345606. Reaction included due to orthology and bidirectional BLAST with S. cerevisiae gene, added by getModelFromHomology
- 5.17905 prot_Q6C203 [cytoplasm] + 3-hydroxyoctadecanoyl-CoA [endoplasmic reticulum membrane] => H2O [endoplasmic reticulum membrane] + trans-octadec-2-enoyl-CoA [endoplasmic reticulum membrane]. B-hydroxyacyl-CoA dehydratase (trans-octadec-2-enoyl-CoA) (EC 4.2.1.134), encoded by YALI0F11935g. PMID 22345606. Reaction included due to orthology with S. cerevisiae gene, added by getModelFromHomology
- 5.78704 prot_Q6C203 [cytoplasm] + H2O [endoplasmic reticulum membrane] + trans-octadec-2-enoyl-CoA [endoplasmic reticulum membrane] => 3-hydroxyoctadecanoyl-CoA [endoplasmic reticulum membrane]. B-hydroxyacyl-CoA dehydratase (trans-octadec-2-enoyl-CoA) (reversible) (EC 4.2.1.134), encoded by YALI0F11935g. PMID 22345606. Reaction included due to orthology with S. cerevisiae gene, added by getModelFromHomology
- 69.6386 prot_Q6CHU1 [cytoplasm] + H+ [endoplasmic reticulum membrane] + NADPH [endoplasmic reticulum membrane] + trans-octadec-2-enoyl-CoA [endoplasmic reticulum membrane] => stearoyl-CoA [endoplasmic reticulum membrane] + NADP(+) [endoplasmic reticulum membrane]. trans-2-enoyl-CoA reductase (n-C18:0CoA) (EC 1.3.1.93), encoded by YALI0A04983g. PMID 22345606. Reaction included due to orthology with S. cerevisiae gene, added by getModelFromHomology
- 28.9812 prot_Q6CDY7 [cytoplasm] + malonyl-CoA [endoplasmic reticulum membrane] + H+ [endoplasmic reticulum membrane] + stearoyl-CoA [endoplasmic reticulum membrane] => carbon dioxide [endoplasmic reticulum membrane] + coenzyme A [endoplasmic reticulum membrane] + 3-oxoicosanoyl-CoA [endoplasmic reticulum membrane]. elongase II or III (3-oxoicosanoyl-CoA) (EC 2.3.1.199), encoded by YALI0B20196g. PMID 22345606. Reaction included due to orthology and bidirectional BLAST with S. cerevisiae gene, added by getModelFromHomology
- 0.480104 prot_Q6CHP1 [cytoplasm] + H+ [endoplasmic reticulum membrane] + 3-oxoicosanoyl-CoA [endoplasmic reticulum membrane] + NADPH [endoplasmic reticulum membrane] => NADP(+) [endoplasmic reticulum membrane] + 3-hydroxyicosanoyl-CoA [endoplasmic reticulum membrane]. B-ketoacyl-CoA reductase (3-hydroxyicosanoyl-CoA) (EC 1.1.1.330), encoded by YALI0A06787g. PMID 22345606. Reaction included due to orthology and bidirectional BLAST with S. cerevisiae gene, added by getModelFromHomology
- 5.12827 prot_Q6C203 [cytoplasm] + 3-hydroxyicosanoyl-CoA [endoplasmic reticulum membrane] => H2O [endoplasmic reticulum membrane] + trans-icos-2-enoyl-CoA [endoplasmic reticulum membrane]. B-hydroxyacyl-CoA dehydratase (trans-icos-2-enoyl-CoA) (EC 4.2.1.134), encoded by YALI0F11935g. PMID 22345606. Reaction included due to orthology with S. cerevisiae gene, added by getModelFromHomology
- 0.0586375 prot_Q6C203 [cytoplasm] + H2O [endoplasmic reticulum membrane] + trans-icos-2-enoyl-CoA [endoplasmic reticulum membrane] => 3-hydroxyicosanoyl-CoA [endoplasmic reticulum membrane]. B-hydroxyacyl-CoA dehydratase (trans-icos-2-enoyl-CoA) (reversible) (EC 4.2.1.134), encoded by YALI0F11935g. PMID 22345606. Reaction included due to orthology with S. cerevisiae gene, added by getModelFromHomology
- 0.271681 prot_Q6CHU1 [cytoplasm] + H+ [endoplasmic reticulum membrane] + NADPH [endoplasmic reticulum membrane] + trans-icos-2-enoyl-CoA [endoplasmic reticulum membrane] => icosanoyl-CoA [endoplasmic reticulum membrane] + NADP(+) [endoplasmic reticulum membrane]. trans-2-enoyl-CoA reductase (n-C20:0CoA) (EC 1.3.1.93), encoded by YALI0A04983g. PMID 22345606. Reaction included due to orthology with S. cerevisiae gene, added by getModelFromHomology
- 29.3743 prot_Q6CDY7 [cytoplasm] + malonyl-CoA [endoplasmic reticulum membrane] + H+ [endoplasmic reticulum membrane] + icosanoyl-CoA [endoplasmic reticulum membrane] => carbon dioxide [endoplasmic reticulum membrane] + coenzyme A [endoplasmic reticulum membrane] + 3-oxodocosanoyl-CoA [endoplasmic reticulum membrane]. elongase II or III (3-oxodocosanoyl-CoA) (EC 2.3.1.199), encoded by YALI0B20196g. PMID 22345606. Reaction included due to orthology and bidirectional BLAST with S. cerevisiae gene, added by getModelFromHomology
- 0.49908 prot_Q6CHP1 [cytoplasm] + H+ [endoplasmic reticulum membrane] + 3-oxodocosanoyl-CoA [endoplasmic reticulum membrane] + NADPH [endoplasmic reticulum membrane] => NADP(+) [endoplasmic reticulum membrane] + 3-hydroxydocosanoyl-CoA [endoplasmic reticulum membrane]. B-ketoacyl-CoA reductase (3-hydroxydocosanoyl-CoA) (EC 1.1.1.330), encoded by YALI0A06787g. PMID 22345606. Reaction included due to orthology and bidirectional BLAST with S. cerevisiae gene, added by getModelFromHomology
- 5.08387 prot_Q6C203 [cytoplasm] + 3-hydroxydocosanoyl-CoA [endoplasmic reticulum membrane] => H2O [endoplasmic reticulum membrane] + trans-docos-2-enoyl-CoA [endoplasmic reticulum membrane]. B-hydroxyacyl-CoA dehydratase (trans-docos-2-enoyl-CoA) (EC 4.2.1.134), encoded by YALI0F11935g. PMID 22345606. Reaction included due to orthology with S. cerevisiae gene, added by getModelFromHomology
- 6.48121 prot_Q6C203 [cytoplasm] + H2O [endoplasmic reticulum membrane] + trans-docos-2-enoyl-CoA [endoplasmic reticulum membrane] => 3-hydroxydocosanoyl-CoA [endoplasmic reticulum membrane]. B-hydroxyacyl-CoA dehydratase (trans-docos-2-enoyl-CoA) (reversible) (EC 4.2.1.134), encoded by YALI0F11935g. PMID 22345606. Reaction included due to orthology with S. cerevisiae gene, added by getModelFromHomology
- 62.8212 prot_Q6CHU1 [cytoplasm] + H+ [endoplasmic reticulum membrane] + NADPH [endoplasmic reticulum membrane] + trans-docos-2-enoyl-CoA [endoplasmic reticulum membrane] => docosanoyl-CoA [endoplasmic reticulum membrane] + NADP(+) [endoplasmic reticulum membrane]. trans-2-enoyl-CoA reductase (n-C22:0CoA) (EC 1.3.1.93), encoded by YALI0A04983g. PMID 22345606. Reaction included due to orthology with S. cerevisiae gene, added by getModelFromHomology
- 29.7356 prot_Q6CDY7 [cytoplasm] + malonyl-CoA [endoplasmic reticulum membrane] + H+ [endoplasmic reticulum membrane] + docosanoyl-CoA [endoplasmic reticulum membrane] => carbon dioxide [endoplasmic reticulum membrane] + coenzyme A [endoplasmic reticulum membrane] + 3-oxotetracosanoyl-CoA [endoplasmic reticulum membrane]. elongase II or III (3-oxotetracosanoyl-CoA) (EC 2.3.1.199), encoded by YALI0B20196g. PMID 22345606. Reaction included due to orthology and bidirectional BLAST with S. cerevisiae gene, added by getModelFromHomology
- 0.51724 prot_Q6CHP1 [cytoplasm] + H+ [endoplasmic reticulum membrane] + 3-oxotetracosanoyl-CoA [endoplasmic reticulum membrane] + NADPH [endoplasmic reticulum membrane] => NADP(+) [endoplasmic reticulum membrane] + 3-hydroxytetracosanoyl-CoA [endoplasmic reticulum membrane]. B-ketoacyl-CoA reductase (3-hydroxytetracosanoyl-CoA) (EC 1.1.1.330), encoded by YALI0A06787g. PMID 22345606. Reaction included due to orthology and bidirectional BLAST with S. cerevisiae gene, added by getModelFromHomology
- 5.04328 prot_Q6C203 [cytoplasm] + 3-hydroxytetracosanoyl-CoA [endoplasmic reticulum membrane] => H2O [endoplasmic reticulum membrane] + trans-tetracos-2-enoyl-CoA [endoplasmic reticulum membrane]. B-hydroxyacyl-CoA dehydratase (trans-tetracos-2-enoyl-CoA) (EC 4.2.1.134), encoded by YALI0F11935g. PMID 22345606. Reaction included due to orthology with S. cerevisiae gene, added by getModelFromHomology
- 0.0586375 prot_Q6C203 [cytoplasm] + H2O [endoplasmic reticulum membrane] + trans-tetracos-2-enoyl-CoA [endoplasmic reticulum membrane] => 3-hydroxytetracosanoyl-CoA [endoplasmic reticulum membrane]. B-hydroxyacyl-CoA dehydratase (trans-tetracos-2-enoyl-CoA) (reversible) (EC 4.2.1.134), encoded by YALI0F11935g. PMID 22345606. Reaction included due to orthology with S. cerevisiae gene, added by getModelFromHomology
- 0.271681 prot_Q6CHU1 [cytoplasm] + H+ [endoplasmic reticulum membrane] + NADPH [endoplasmic reticulum membrane] + trans-tetracos-2-enoyl-CoA [endoplasmic reticulum membrane] => tetracosanoyl-CoA [endoplasmic reticulum membrane] + NADP(+) [endoplasmic reticulum membrane]. trans-2-enoyl-CoA reductase (n-C24:0CoA) (EC 1.3.1.93), encoded by YALI0A04983g. PMID 22345606. Reaction included due to orthology with S. cerevisiae gene, added by getModelFromHomology
- 30.0797 prot_Q6CDY7 [cytoplasm] + malonyl-CoA [endoplasmic reticulum membrane] + H+ [endoplasmic reticulum membrane] + tetracosanoyl-CoA [endoplasmic reticulum membrane] => carbon dioxide [endoplasmic reticulum membrane] + coenzyme A [endoplasmic reticulum membrane] + 3-oxohexacosanoyl-CoA [endoplasmic reticulum membrane]. elongase III (3-oxohexacosanoyl-CoA) (EC 2.3.1.199), encoded by YALI0B20196g. PMID 22345606. Reaction included due to orthology and bidirectional BLAST with S. cerevisiae gene, added by getModelFromHomology
- 0.534626 prot_Q6CHP1 [cytoplasm] + H+ [endoplasmic reticulum membrane] + 3-oxohexacosanoyl-CoA [endoplasmic reticulum membrane] + NADPH [endoplasmic reticulum membrane] => NADP(+) [endoplasmic reticulum membrane] + (S)-3-hydroxyhexacosanoyl-CoA [endoplasmic reticulum membrane]. B-ketoacyl-CoA reductase ((S)-3-hydroxyhexacosanoyl-CoA) (EC 1.1.1.330), encoded by YALI0A06787g. PMID 22345606. Reaction included due to orthology and bidirectional BLAST with S. cerevisiae gene, added by getModelFromHomology
- 5.00931 prot_Q6C203 [cytoplasm] + (S)-3-hydroxyhexacosanoyl-CoA [endoplasmic reticulum membrane] => H2O [endoplasmic reticulum membrane] + trans-hexacos-2-enoyl-CoA [endoplasmic reticulum membrane]. B-hydroxyacyl-CoA dehydratase (trans-hexacos-2-enoyl-CoA) (EC 4.2.1.134), encoded by YALI0F11935g. PMID 22345606. Reaction included due to orthology with S. cerevisiae gene, added by getModelFromHomology
- 5.50078 prot_Q6C203 [cytoplasm] + H2O [endoplasmic reticulum membrane] + trans-hexacos-2-enoyl-CoA [endoplasmic reticulum membrane] => (S)-3-hydroxyhexacosanoyl-CoA [endoplasmic reticulum membrane]. B-hydroxyacyl-CoA dehydratase (trans-hexacos-2-enoyl-CoA) (reversible) (EC 4.2.1.134), encoded by YALI0F11935g. PMID 22345606. Reaction included due to orthology with S. cerevisiae gene, added by getModelFromHomology
- 70.5784 prot_Q6CHU1 [cytoplasm] + H+ [endoplasmic reticulum membrane] + NADPH [endoplasmic reticulum membrane] + trans-hexacos-2-enoyl-CoA [endoplasmic reticulum membrane] => NADP(+) [endoplasmic reticulum membrane] + hexacosanoyl-CoA [endoplasmic reticulum membrane]. trans-2-enoyl-CoA reductase (n-C26:0CoA) (EC 1.3.1.93), encoded by YALI0A04983g. PMID 22345606. Reaction included due to orthology with S. cerevisiae gene, added by getModelFromHomology
- 7.27439 prot_Q6CCW6 [cytoplasm] + H+ [endoplasmic reticulum membrane] + stearoyl-CoA [endoplasmic reticulum membrane] + oxygen [endoplasmic reticulum membrane] + NADH [endoplasmic reticulum membrane] => 2 H2O [endoplasmic reticulum membrane] + NAD [endoplasmic reticulum membrane] + oleoyl-CoA [endoplasmic reticulum membrane]. stearoyl-CoA desaturase (n-C18:0CoA - n-C18:1CoA), ER membrane (EC 1.14.19.1), encoded by YALI0C05951g. PMID 22345606. Reaction included due to orthology and bidirectional BLAST with S. cerevisiae gene, added by getModelFromHomology
- 1.47634 prot_Q6C8Q3 [cytoplasm] + oleoyl-CoA [endoplasmic reticulum membrane] + AMP [endoplasmic reticulum membrane] + diphosphate [endoplasmic reticulum membrane] => coenzyme A [endoplasmic reticulum membrane] + ATP [endoplasmic reticulum membrane] + oleate [endoplasmic reticulum membrane]. fatty-acid--CoA ligase (octadecenoate), ER membrane (reversible) (EC 6.2.1.3), encoded by YALI0D17864g. PMID 22345606. Reaction included due to orthology and bidirectional BLAST with S. cerevisiae gene, added by getModelFromHomology
- 0.824184 prot_Q6C8Q3 [cytoplasm] + coenzyme A [endoplasmic reticulum membrane] + ATP [endoplasmic reticulum membrane] + oleate [endoplasmic reticulum membrane] => oleoyl-CoA [endoplasmic reticulum membrane] + AMP [endoplasmic reticulum membrane] + diphosphate [endoplasmic reticulum membrane]. fatty-acid--CoA ligase (octadecenoate), ER membrane (EC 6.2.1.3), encoded by YALI0D17864g. PMID 22345606. Reaction included due to orthology and bidirectional BLAST with S. cerevisiae gene, added by getModelFromHomology
- 1.43416 prot_Q6C8Q3 [cytoplasm] + stearoyl-CoA [endoplasmic reticulum membrane] + AMP [endoplasmic reticulum membrane] + diphosphate [endoplasmic reticulum membrane] => coenzyme A [endoplasmic reticulum membrane] + ATP [endoplasmic reticulum membrane] + stearate [endoplasmic reticulum membrane]. fatty-acid--CoA ligase (octadecanoate), ER membrane (reversible) (EC 6.2.1.3), encoded by YALI0D17864g. PMID 22345606. Reaction included due to orthology and bidirectional BLAST with S. cerevisiae gene, added by getModelFromHomology
- 0.824184 prot_Q6C8Q3 [cytoplasm] + coenzyme A [endoplasmic reticulum membrane] + ATP [endoplasmic reticulum membrane] + stearate [endoplasmic reticulum membrane] => stearoyl-CoA [endoplasmic reticulum membrane] + AMP [endoplasmic reticulum membrane] + diphosphate [endoplasmic reticulum membrane]. fatty-acid--CoA ligase (octadecanoate), ER membrane (EC 6.2.1.3), encoded by YALI0D17864g. PMID 22345606. Reaction included due to orthology and bidirectional BLAST with S. cerevisiae gene, added by getModelFromHomology
- 7.35723 prot_Q6CCW6 [cytoplasm] + H+ [endoplasmic reticulum membrane] + palmitoyl-CoA [endoplasmic reticulum membrane] + oxygen [endoplasmic reticulum membrane] + NADH [endoplasmic reticulum membrane] => 2 H2O [endoplasmic reticulum membrane] + palmitoleoyl-CoA [endoplasmic reticulum membrane] + NAD [endoplasmic reticulum membrane]. palmitoyl-CoA desaturase (n-C16:0CoA - n-C16:1CoA), ER membrane (EC 1.14.19.1), encoded by YALI0C05951g. PMID 22345606. Reaction included due to orthology and bidirectional BLAST with S. cerevisiae gene, added by getModelFromHomology
- 1.45744 prot_Q6C8Q3 [cytoplasm] + palmitoleoyl-CoA [endoplasmic reticulum membrane] + AMP [endoplasmic reticulum membrane] + diphosphate [endoplasmic reticulum membrane] => coenzyme A [endoplasmic reticulum membrane] + ATP [endoplasmic reticulum membrane] + palmitoleate [endoplasmic reticulum membrane]. fatty-acid--CoA ligase (hexadecenoate), ER membrane (reversible) (EC 6.2.1.3), encoded by YALI0D17864g. PMID 22345606. Reaction included due to orthology and bidirectional BLAST with S. cerevisiae gene, added by getModelFromHomology
- 0.824184 prot_Q6C8Q3 [cytoplasm] + coenzyme A [endoplasmic reticulum membrane] + ATP [endoplasmic reticulum membrane] + palmitoleate [endoplasmic reticulum membrane] => palmitoleoyl-CoA [endoplasmic reticulum membrane] + AMP [endoplasmic reticulum membrane] + diphosphate [endoplasmic reticulum membrane]. fatty-acid--CoA ligase (hexadecenoate), ER membrane (EC 6.2.1.3), encoded by YALI0D17864g. PMID 22345606. Reaction included due to orthology and bidirectional BLAST with S. cerevisiae gene, added by getModelFromHomology
- 1.42786 prot_Q6C8Q3 [cytoplasm] + palmitoyl-CoA [endoplasmic reticulum membrane] + AMP [endoplasmic reticulum membrane] + diphosphate [endoplasmic reticulum membrane] => coenzyme A [endoplasmic reticulum membrane] + ATP [endoplasmic reticulum membrane] + palmitate [endoplasmic reticulum membrane]. fatty-acid--CoA ligase (hexadecanoate), ER membrane (reversible) (EC 6.2.1.3), encoded by YALI0D17864g. PMID 22345606. Reaction included due to orthology and bidirectional BLAST with S. cerevisiae gene, added by getModelFromHomology
- 0.824184 prot_Q6C8Q3 [cytoplasm] + coenzyme A [endoplasmic reticulum membrane] + ATP [endoplasmic reticulum membrane] + palmitate [endoplasmic reticulum membrane] => palmitoyl-CoA [endoplasmic reticulum membrane] + AMP [endoplasmic reticulum membrane] + diphosphate [endoplasmic reticulum membrane]. fatty-acid--CoA ligase (hexadecanoate), ER membrane (EC 6.2.1.3), encoded by YALI0D17864g. PMID 22345606. Reaction included due to orthology and bidirectional BLAST with S. cerevisiae gene, added by getModelFromHomology
- 1.41703 prot_Q6C8Q3 [cytoplasm] + myristoyl-CoA [endoplasmic reticulum membrane] + AMP [endoplasmic reticulum membrane] + diphosphate [endoplasmic reticulum membrane] => coenzyme A [endoplasmic reticulum membrane] + ATP [endoplasmic reticulum membrane] + myristate [endoplasmic reticulum membrane]. fatty-acid--CoA ligase (tetradecanoate), ER membrane (reversible) (EC 6.2.1.3), encoded by YALI0D17864g. PMID 22345606. Reaction included due to orthology and bidirectional BLAST with S. cerevisiae gene, added by getModelFromHomology
- 0.824184 prot_Q6C8Q3 [cytoplasm] + coenzyme A [endoplasmic reticulum membrane] + ATP [endoplasmic reticulum membrane] + myristate [endoplasmic reticulum membrane] => myristoyl-CoA [endoplasmic reticulum membrane] + AMP [endoplasmic reticulum membrane] + diphosphate [endoplasmic reticulum membrane]. fatty-acid--CoA ligase (tetradecanoate), ER membrane (EC 6.2.1.3), encoded by YALI0D17864g. PMID 22345606. Reaction included due to orthology and bidirectional BLAST with S. cerevisiae gene, added by getModelFromHomology
- 0.824184 prot_Q6C8Q3 [cytoplasm] + coenzyme A [endoplasmic reticulum membrane] + ATP [endoplasmic reticulum membrane] + laurate [endoplasmic reticulum membrane] => lauroyl-CoA [endoplasmic reticulum membrane] + AMP [endoplasmic reticulum membrane] + diphosphate [endoplasmic reticulum membrane]. fatty-acid--CoA ligase (dodecanoate), ER membrane (EC 6.2.1.3), encoded by YALI0D17864g. PMID 22345606. Reaction included due to orthology and bidirectional BLAST with S. cerevisiae gene, added by getModelFromHomology
- 1.40522 prot_Q6C8Q3 [cytoplasm] + lauroyl-CoA [endoplasmic reticulum membrane] + AMP [endoplasmic reticulum membrane] + diphosphate [endoplasmic reticulum membrane] => coenzyme A [endoplasmic reticulum membrane] + ATP [endoplasmic reticulum membrane] + laurate [endoplasmic reticulum membrane]. fatty-acid--CoA ligase (dodecanoate), ER membrane (reversible) (EC 6.2.1.3), encoded by YALI0D17864g. PMID 22345606. Reaction included due to orthology and bidirectional BLAST with S. cerevisiae gene, added by getModelFromHomology
- 0.824184 prot_Q6C8Q3 [cytoplasm] + coenzyme A [lipid particle] + ATP [lipid particle] + laurate [lipid particle] => diphosphate [lipid particle] + AMP [lipid particle] + lauroyl-CoA [lipid particle]. fatty-acid--CoA ligase (dodecanoate), lipid particle (EC 6.2.1.3), encoded by YALI0D17864g. PMID 22345606. Reaction included due to orthology and bidirectional BLAST with S. cerevisiae gene, added by getModelFromHomology
- 1.40522 prot_Q6C8Q3 [cytoplasm] + diphosphate [lipid particle] + AMP [lipid particle] + lauroyl-CoA [lipid particle] => coenzyme A [lipid particle] + ATP [lipid particle] + laurate [lipid particle]. fatty-acid--CoA ligase (dodecanoate), lipid particle (reversible) (EC 6.2.1.3), encoded by YALI0D17864g. PMID 22345606. Reaction included due to orthology and bidirectional BLAST with S. cerevisiae gene, added by getModelFromHomology
- 0.824184 prot_Q6C8Q3 [cytoplasm] + coenzyme A [lipid particle] + ATP [lipid particle] + myristate [lipid particle] => diphosphate [lipid particle] + AMP [lipid particle] + myristoyl-CoA [lipid particle]. fatty-acid--CoA ligase (tetradecanoate), lipid particle (EC 6.2.1.3), encoded by YALI0D17864g. PMID 22345606. Reaction included due to orthology and bidirectional BLAST with S. cerevisiae gene, added by getModelFromHomology
- 1.41703 prot_Q6C8Q3 [cytoplasm] + diphosphate [lipid particle] + AMP [lipid particle] + myristoyl-CoA [lipid particle] => coenzyme A [lipid particle] + ATP [lipid particle] + myristate [lipid particle]. fatty-acid--CoA ligase (tetradecanoate), lipid particle (reversible) (EC 6.2.1.3), encoded by YALI0D17864g. PMID 22345606. Reaction included due to orthology and bidirectional BLAST with S. cerevisiae gene, added by getModelFromHomology
- 0.824184 prot_Q6C8Q3 [cytoplasm] + coenzyme A [lipid particle] + ATP [lipid particle] + palmitate [lipid particle] => diphosphate [lipid particle] + AMP [lipid particle] + palmitoyl-CoA [lipid particle]. fatty-acid--CoA ligase (hexadecanoate), lipid particle (EC 6.2.1.3), encoded by YALI0D17864g. PMID 22345606. Reaction included due to orthology and bidirectional BLAST with S. cerevisiae gene, added by getModelFromHomology
- 1.42786 prot_Q6C8Q3 [cytoplasm] + diphosphate [lipid particle] + AMP [lipid particle] + palmitoyl-CoA [lipid particle] => coenzyme A [lipid particle] + ATP [lipid particle] + palmitate [lipid particle]. fatty-acid--CoA ligase (hexadecanoate), lipid particle (reversible) (EC 6.2.1.3), encoded by YALI0D17864g. PMID 22345606. Reaction included due to orthology and bidirectional BLAST with S. cerevisiae gene, added by getModelFromHomology
- 0.824184 prot_Q6C8Q3 [cytoplasm] + coenzyme A [lipid particle] + ATP [lipid particle] + palmitoleate [lipid particle] => diphosphate [lipid particle] + AMP [lipid particle] + palmitoleoyl-CoA [lipid particle]. fatty-acid--CoA ligase (hexadecenoate), lipid particle (EC 6.2.1.3), encoded by YALI0D17864g. PMID 22345606. Reaction included due to orthology and bidirectional BLAST with S. cerevisiae gene, added by getModelFromHomology
- 1.45744 prot_Q6C8Q3 [cytoplasm] + diphosphate [lipid particle] + AMP [lipid particle] + palmitoleoyl-CoA [lipid particle] => coenzyme A [lipid particle] + ATP [lipid particle] + palmitoleate [lipid particle]. fatty-acid--CoA ligase (hexadecenoate), lipid particle (reversible) (EC 6.2.1.3), encoded by YALI0D17864g. PMID 22345606. Reaction included due to orthology and bidirectional BLAST with S. cerevisiae gene, added by getModelFromHomology
- 0.824184 prot_Q6C8Q3 [cytoplasm] + coenzyme A [lipid particle] + ATP [lipid particle] + stearate [lipid particle] => diphosphate [lipid particle] + AMP [lipid particle] + stearoyl-CoA [lipid particle]. fatty-acid--CoA ligase (octadecanoate), lipid particle (EC 6.2.1.3), encoded by YALI0D17864g. PMID 22345606. Reaction included due to orthology and bidirectional BLAST with S. cerevisiae gene, added by getModelFromHomology
- 1.43416 prot_Q6C8Q3 [cytoplasm] + diphosphate [lipid particle] + AMP [lipid particle] + stearoyl-CoA [lipid particle] => coenzyme A [lipid particle] + ATP [lipid particle] + stearate [lipid particle]. fatty-acid--CoA ligase (octadecanoate), lipid particle (reversible) (EC 6.2.1.3), encoded by YALI0D17864g. PMID 22345606. Reaction included due to orthology and bidirectional BLAST with S. cerevisiae gene, added by getModelFromHomology
- 0.824184 prot_Q6C8Q3 [cytoplasm] + coenzyme A [lipid particle] + ATP [lipid particle] + oleate [lipid particle] => diphosphate [lipid particle] + AMP [lipid particle] + oleoyl-CoA [lipid particle]. fatty-acid--CoA ligase (octadecenoate), lipid particle (EC 6.2.1.3), encoded by YALI0D17864g. PMID 22345606. Reaction included due to orthology and bidirectional BLAST with S. cerevisiae gene, added by getModelFromHomology
- 1.47634 prot_Q6C8Q3 [cytoplasm] + diphosphate [lipid particle] + AMP [lipid particle] + oleoyl-CoA [lipid particle] => coenzyme A [lipid particle] + ATP [lipid particle] + oleate [lipid particle]. fatty-acid--CoA ligase (octadecenoate), lipid particle (reversible) (EC 6.2.1.3), encoded by YALI0D17864g. PMID 22345606. Reaction included due to orthology and bidirectional BLAST with S. cerevisiae gene, added by getModelFromHomology
- 0.824184 prot_Q6C8Q3 [cytoplasm] + ATP [cell envelope] + coenzyme A [cell envelope] + arachidate [cell envelope] => AMP [cell envelope] + diphosphate [cell envelope] + icosanoyl-CoA [cell envelope]. fatty-acid--CoA ligase (arachidate), cell envelope (EC 6.2.1.3), encoded by YALI0D17864g. PMID 22345606. Reaction included due to orthology and bidirectional BLAST with S. cerevisiae gene, added by getModelFromHomology
- 1.43957 prot_Q6C8Q3 [cytoplasm] + AMP [cell envelope] + diphosphate [cell envelope] + icosanoyl-CoA [cell envelope] => ATP [cell envelope] + coenzyme A [cell envelope] + arachidate [cell envelope]. fatty-acid--CoA ligase (arachidate), cell envelope (reversible) (EC 6.2.1.3), encoded by YALI0D17864g. PMID 22345606. Reaction included due to orthology and bidirectional BLAST with S. cerevisiae gene, added by getModelFromHomology
- 0.824184 prot_Q6C8Q3 [cytoplasm] + ATP [cell envelope] + coenzyme A [cell envelope] + behenate [cell envelope] => AMP [cell envelope] + diphosphate [cell envelope] + docosanoyl-CoA [cell envelope]. fatty-acid--CoA ligase (behenate), cell envelope (EC 6.2.1.3), encoded by YALI0D17864g. PMID 22345606. Reaction included due to orthology and bidirectional BLAST with S. cerevisiae gene, added by getModelFromHomology
- 1.44702 prot_Q6C8Q3 [cytoplasm] + AMP [cell envelope] + diphosphate [cell envelope] + docosanoyl-CoA [cell envelope] => ATP [cell envelope] + coenzyme A [cell envelope] + behenate [cell envelope]. fatty-acid--CoA ligase (behenate), cell envelope (reversible) (EC 6.2.1.3), encoded by YALI0D17864g. PMID 22345606. Reaction included due to orthology and bidirectional BLAST with S. cerevisiae gene, added by getModelFromHomology
- 0.824184 prot_Q6C8Q3 [cytoplasm] + ATP [cell envelope] + coenzyme A [cell envelope] + lignoceric acid [cell envelope] => AMP [cell envelope] + diphosphate [cell envelope] + tetracosanoyl-CoA [cell envelope]. fatty-acid--CoA ligase (lignoceric acid), cell envelope (EC 6.2.1.3), encoded by YALI0D17864g. PMID 22345606. Reaction included due to orthology and bidirectional BLAST with S. cerevisiae gene, added by getModelFromHomology
- 1.4815 prot_Q6C8Q3 [cytoplasm] + AMP [cell envelope] + diphosphate [cell envelope] + tetracosanoyl-CoA [cell envelope] => ATP [cell envelope] + coenzyme A [cell envelope] + lignoceric acid [cell envelope]. fatty-acid--CoA ligase (lignoceric acid), cell envelope (reversible) (EC 6.2.1.3), encoded by YALI0D17864g. PMID 22345606. Reaction included due to orthology and bidirectional BLAST with S. cerevisiae gene, added by getModelFromHomology
- 0.824184 prot_Q6C8Q3 [cytoplasm] + ATP [cell envelope] + coenzyme A [cell envelope] + cerotic acid [cell envelope] => AMP [cell envelope] + diphosphate [cell envelope] + hexacosanoyl-CoA [cell envelope]. fatty-acid--CoA ligase (cerotic acid), cell envelope (EC 6.2.1.3), encoded by YALI0D17864g. PMID 22345606. Reaction included due to orthology and bidirectional BLAST with S. cerevisiae gene, added by getModelFromHomology
- 1.52043 prot_Q6C8Q3 [cytoplasm] + AMP [cell envelope] + diphosphate [cell envelope] + hexacosanoyl-CoA [cell envelope] => ATP [cell envelope] + coenzyme A [cell envelope] + cerotic acid [cell envelope]. fatty-acid--CoA ligase (cerotic acid), cell envelope (reversible) (EC 6.2.1.3), encoded by YALI0D17864g. PMID 22345606. Reaction included due to orthology and bidirectional BLAST with S. cerevisiae gene, added by getModelFromHomology